MDA_MB_231_ATCC_Zielinski_2017_core (PhysiCelldFBA/dfba_sbml_models): genome-scale metabolic model of Homo sapiens
File MDA_MB_231_ATCC_Zielinski_2017_core.sbml in the GitHub repository PhysiCelldFBA/dfba_sbml_models.

The model has 382 reactions, 360 metabolites and 414 genes. Metabolites by compartment: cytosol 186, mitochondrion 89, extracellular space 34, endoplasmic reticulum 29, peroxisome 21, t 1.
The model file names no subsystems; reactions are grouped by the subsystem or pathway that their identifiers have in BiGG, VMH, KEGG or MetaCyc, so a group may be only a fragment of its pathway.

Subsystems (reactions, genes):
- Transport, extracellular: 38, 52
- Exchange and demand reactions: 35, 0
- Transport, Mitochondrial: 27, 22
- Valine, leucine, and isoleucine metabolism: 21, 22
- Reactions with no subsystem: 21, 15
- Nucleotide Salvage Pathway: 17, 14
- Cholesterol metabolism: 15, 14
- Purine and Pyrimidine Biosynthesis: 14, 12
- Tryptophan metabolism: 12, 13
- Transport, Peroxisomal: 12, 0
- Glycerophospholipid metabolism: 12, 15
- Glycolysis / Gluconeogenesis: 12, 41
- Transport, Endoplasmic Reticular: 11, 0
- Citric Acid Cycle: 10, 18
- Urea cycle/amino group metabolism: 8, 6
- Pentose phosphate pathway: 8, 9
- Transport: 7, 16
- Lysine metabolism: 6, 7
- Steroid biosynthesis: 6, 7
- Sphingolipid metabolism: 5, 5
- Alanine and Aspartate Metabolism: 5, 6
- R Group Synthesis: 5, 0
- Folate Metabolism: 5, 6
- Oxidative Phosphorylation: 5, 56
- Tyrosine metabolism: 4, 4
- Triacylglycerol Synthesis: 4, 11
- Arginine and proline metabolism: 4, 4
- Glutamate metabolism: 4, 6
- Fatty acid elongation: 4, 2
- Glycine, serine and threonine metabolism: 4, 5
- Glycine and Serine Metabolism: 4, 5
- Starch and sucrose metabolism: 3, 5
- Tetrahydrobiopterin: 2, 2
- Fatty acid oxidation: 2, 3
- Anaplerotic Reactions: 2, 2
- Pyruvate metabolism: 2, 3
- Nucleotides: 2, 2
- Transport, mitochondria: 2, 0
- Exchange/demand reaction: 1, 0
- Propanoate metabolism: 1, 1
- Membrane Lipid Metabolism: 1, 2
- IMP Biosynthesis: 1, 1
- Fatty Acid Metabolism: 1, 1
- Cofactor and Prosthetic Group Biosynthesis: 1, 1
- Pyrimidine Biosynthesis: 1, 1
- Fatty acid synthesis: 1, 4
- Fatty acid activation: 1, 1
- Methane metabolism: 1, 1
- Proline Metabolism: 1, 0
- Galactose metabolism: 1, 1
- Nitrogen metabolism: 1, 9
- Cell Envelope Biosynthesis: 1, 2
- Inositol phosphate metabolism: 1, 1
- Alternate Carbon Metabolism: 1, 2
- Tyr, Phe, Trp Biosynthesis: 1, 1
- Transport, Glycosomal: 1, 0
- Purine synthesis: 1, 1
- Histidine metabolism: 1, 3
- Tyrosine, Tryptophan, and Phenylalanine Metabolism: 1, 1
- Biomass and maintenance functions: 1, 0

Biomass reaction biomass_reaction: 0.587929 L-Alanine [cytosol] + 0.38028 L-Arginine [cytosol] + 0.323313 L-Asparagine [cytosol] + 0.261396 L-Aspartate [cytosol] + 35 ATP [cytosol] + 0.000623017 cardiolipin (homo sapiens) [cytosol] + 0.0333691 CTP [cytosol] + 0.00103012 diacylglycerol (homo sapiens) [cytosol] + 0.0164563 dATP [cytosol] + 0.0110439 dCTP [cytosol] + 0.0110196 dGTP [cytosol] + 0.0164436 dTTP [cytosol] + 0.319051 L-Glutamine [cytosol] + 0.387401 L-Glutamate [cytosol] + 0.504294 Glycine [cytosol] + 0.034411 glycogen, structure 2 (glycogenin-1,6-{7[1,4-Glc], 4[1,4-Glc]}) [cytosol] + 0.0558562 GTP [cytosol] + 35 H2O [cytosol] + 0.00827681 Hexadecanoate (n-C16:0) [cytosol] + 0.00330885 Hexadecenoate (n-C16:1) [cytosol] + 0.319813 L-Isoleucine [cytosol] + 0.548692 L-Leucine [cytosol] + 0.00246544 lysophosphatidylcholine (homo sapiens) [cytosol] + 0.552717 L-Lysine [cytosol] + 0.00145301 monoacylglycerol 2 (homo sapiens) [cytosol] + 0.00495104 octadecanoate (n-C18:0) [cytosol] + 0.0280299 octadecenoate (n-C18:1) [cytosol] + 0.0106235 phosphatidic acid (homo sapiens) [cytosol] + 0.00500597 phosphatidylinositol (homo sapiens) [cytosol] + 0.0228331 Phosphatidylcholine (homo sapiens) [cytosol] + 0.0181752 phosphatidylethanolamine (homo sapiens) [cytosol] + 0.170743 L-Phenylalanine [cytosol] + 0.00679497 phosphatidylserine (homo sapiens) [cytosol] + 0.385852 L-Serine [cytosol] + 0.0101951 sphingomyelin (homo sapiens) [cytosol] + 0.378004 L-Threonine [cytosol] + 0.0398475 L-Tryptophan [cytosol] + 0.150141 L-Tyrosine [cytosol] + 0.0631977 UTP [cytosol] + 0.385554 L-Valine [cytosol] + 0.23785 L-Proline [mitochondrion] + 0.0291273 Cholesterol [endoplasmic reticulum] + 0.0248674 cholesterol ester [endoplasmic reticulum] => 35 ADP [cytosol] + 35 H+ [cytosol] + 35 Phosphate [cytosol]